iJN739 (federatedcloud/DouglasMetabolicModels): genome-scale metabolic model of an organism or community that the file does not name
File iJN739.xml in the GitHub repository federatedcloud/DouglasMetabolicModels.

The model has 1044 reactions, 897 metabolites and 738 genes. Metabolites by compartment: cytoplasm 687, periplasm 124, extracellular 86.

Subsystems (reactions, genes):
- Transport: 150, 95
- Exchange: 116, 16
- Glycerophospholipid Metabolism: 62, 17
- Fatty Acid Biosynthesis: 58, 12
- Purine Metabolism: 52, 32
- Fatty Acid Metabolism: 36, 11
- Porphyrin and Chlorophyll Metabolism: 34, 31
- Pyrimidine Metabolism: 34, 23
- B Ketoadipate pathway: 31, 31
- PHAs Metabolism: 27, 4
- Arginine and Proline Metabolism: 25, 36
- Glycine Serine and threonine metabolism: 25, 36
- BTEX degradation: 23, 23
- Glycolysis: 22, 26
- Lysine Metabolism: 20, 25
- Phenylalanine Tyrosine Tryptophan Biosynthesis: 20, 24
- Glutamate Metabolism: 18, 22
- Valine leucine and isoleucine degradation: 18, 12
- TCA Cycle: 16, 21
- Methionine Metabolism: 16, 13
- Histidine Metabolism: 15, 16
- Pantothenate and CoA Biosynthesis: 13, 14
- Sulfur Metabolism: 13, 12
- Lysine Biosynthesis: 13, 13
- Valine Leucine and Isoleucine Metabolism: 12, 11
- Urea cycleamino group metabolism: 11, 14
- Folate Biosynthesis: 11, 11
- Steroid biosynthesis: 10, 9
- Gluconeogenesis: 9, 10
- Riboflavin Metabolism: 9, 9
- Oxidative Phosphorylation: 9, 43
- Vitamin B6 Metabolism: 8, 8
- Alanine and Aspartate Metabolism: 8, 8
- Nicotinate and Nicotinamide: 8, 8
- Homogentisate Pathway: 7, 8
- Peptidoglycan Biosynthesis: 7, 7
- Pentose Phosphate Pathway: 7, 6
- Propanoate Metabolism: 6, 5
- One Carbon pool by folate: 6, 6
- Phenylacetyl CoA pathway: 6, 13
- Nicotinic acid pathway: 6, 7
- Cysteine Metabolism: 5, 4
- Aminosugar Metabolism: 5, 4
- Nitrogen Metabolism: 4, 6
- Gallic acid Metabolism: 4, 4
- Glycolate metabolism: 4, 6
- Synthesis and degradation of Ketones Bodies: 3, 4
- Ribose Metabolism: 3, 2
- Unassigned: 3, 0
- Thiamine Metabolism: 2, 2
- Methane Metabolism: 2, 8
- Fructose Metabolism: 2, 3
- Pyruvate Met: 2, 2
- Other: 1, 3
- Purine metabolism: 1, 1
- Glutathione Metabolism: 1, 3
- others: 1, 1
- Glycine and Serine Metabolism: 1, 1
- Glutamate metabolism: 1, 1
- Biomass: 1, 0
- Aromatic Compounds Degradation, B-Ketoadipate pathway: 1, 0

Biomass reaction Biomass of F1: 0.0004 Nicotinamide adenine dinucleotide phosphate reduced [cytoplasm] + 0.00013 Nicotinamide adenine dinucleotide phosphate [cytoplasm] + 45.7318 ATP [cytoplasm] + 6e-06 Coenzyme_A [cytoplasm] + 45.5608 H2O [cytoplasm] + 3e-06 Succinyl_CoA [cytoplasm] + 5e-05 Acetyl_CoA [cytoplasm] + 0.001 AMP [cytoplasm] + 0.00215 Nicotinamide adenine dinucleotide [cytoplasm] + 5e-05 Nicotinamide adenine dinucleotide reduced [cytoplasm] + 0.285 L_Glutamate [cytoplasm] + 0.235 GTP [cytoplasm] + 1e-05 Flavin adenine dinucleotide oxidized [cytoplasm] + 0.239 L_Glutamine [cytoplasm] + 0.265 L_Aspartate [cytoplasm] + 0.035 Putrescine [cytoplasm] + 0.495 L_Alanine [cytoplasm] + 0.343 L_Arginine [cytoplasm] + 0.147 L_Asparagine [cytoplasm] + 0.0231 Phosphatidylglycerol dihexadec 9 enoyl n C161 [cytoplasm] + 0.0105 Phosphatidylglycerol dioctadec 11 enoyl n C181 [cytoplasm] + 0.0006 cardiolipin tetrahexadecanoyl n C160 [periplasm] + 0.0031 cardiolipin tetrahexadec 9 enoyl n C161 [periplasm] + 0.0002 cardiolipin tetraoctadecanoyl n C180 [periplasm] + 0.0014 cardiolipin tetraoctadec 11 enoyl n C181 [periplasm] + 0.118 L_Methionine [cytoplasm] + 0.136 UTP [cytoplasm] + 0.214 CTP [cytoplasm] + 0.05 L_Cysteine [cytoplasm] + 0.167 L_Lysine [cytoplasm] + 0.0231 dCTP [cytoplasm] + 0.003 UDPglucose [cytoplasm] + 0.262 L_Serine [cytoplasm] + 0.327 Glycine [cytoplasm] + 0.0005 Heme_O [cytoplasm] + 0.12 L_Histidine [cytoplasm] + 0.34 L_Isoleucine [cytoplasm] + 0.585 L_Leucine [cytoplasm] + 0.05 5_Methyltetrahydrofolate [cytoplasm] + 0.0148 dTTP [cytoplasm] + 0.0232 dGTP [cytoplasm] + 0.0143 dATP [cytoplasm] + 0.236 L_Proline [cytoplasm] + 0.0086 phosphatidylethanolamine dihexadecanoyl n C160 [periplasm] + 0.0419 phosphatidylethanolamine dihexadec 9enoyl n C161 [periplasm] + 0.0028 phosphatidylethanolamine dioctadecanoyl n C180 [periplasm] + 0.019 phosphatidylethanolamine dioctadec 11 enoyl n C181 [periplasm] + 0.0046 Phosphatidylglycerol dihexadecanoyl n C160 [cytoplasm] + 0.0015 Phosphatidylglycerol dioctadecanoyl n C180 [cytoplasm] + 0.184 L_Phenylalanine [cytoplasm] + 0.133 L_Tyrosine [cytoplasm] + 0.0005 Siroheme [cytoplasm] + 0.232 L_Threonine [cytoplasm] + 0.077 L_Tryptophan [cytoplasm] + 0.352 L_Valine [cytoplasm] + 0.028 Peptidoglycan subunit of P.putida KT2440 [cytoplasm] => 45.5604 H [cytoplasm] + 45.5608 ADP [cytoplasm] + 0.7302 Diphosphate [cytoplasm] + 45.5628 Phosphate [cytoplasm]